Fatty acid metabolism - Caulobacter mirabilis
KEGG pathway cmb01212
Organism: Caulobacter mirabilis (Prokaryotes > Bacteria > Alphaproteobacteria > Caulobacter)
Projected from a reference pathway through KEGG orthologs, so not all of it need apply to this organism.
Class: Pathway map

## Fatty acid biosynthesis, elongation (module M00083, complete in this genome)
Step 1: Acetyl-[acyl-carrier protein] + Malonyl-[acyl-carrier protein] => Acetoacetyl-[acp]. Acetyl-[acyl-carrier protein] + Malonyl-[acyl-carrier protein] <=> Acetoacetyl-[acp] + CO2 + Acyl-carrier protein (R04355, EC 2.3.1.179, 2.3.1.41). Catalysed by 3-oxoacyl-[acyl-carrier-protein] synthase I: CSW64_20855; 3-oxoacyl-[acyl-carrier-protein] synthase II: fabF (CSW64_12900).
Step 2: Acetoacetyl-[acp] => (3R)-3-Hydroxybutanoyl-[acyl-carrier protein]. (3R)-3-Hydroxybutanoyl-[acyl-carrier protein] + NADP+ <=> Acetoacetyl-[acp] + NADPH + H+ (R04533, EC 1.1.1.100). Catalysed by 3-oxoacyl-[acyl-carrier protein] reductase: CSW64_00150, CSW64_10905, fabG (CSW64_12910), CSW64_18625, CSW64_19795.
Step 3: (3R)-3-Hydroxybutanoyl-[acyl-carrier protein] => But-2-enoyl-[acyl-carrier protein]. (3R)-3-Hydroxybutanoyl-[acyl-carrier protein] <=> But-2-enoyl-[acyl-carrier protein] + H2O (R04428, EC 4.2.1.59). Catalysed by 3-hydroxyacyl-[acyl-carrier protein] dehydratase / trans-2-decenoyl-[acyl-carrier protein] isomerase: CSW64_20850; 3-hydroxyacyl-[acyl-carrier-protein] dehydratase: fabZ (CSW64_10700).
Step 4: But-2-enoyl-[acyl-carrier protein] => Butyryl-[acp]. Butyryl-[acp] + NAD+ <=> But-2-enoyl-[acyl-carrier protein] + NADH + H+ (R04429, EC 1.3.1.9). Catalysed by enoyl-[acyl-carrier protein] reductase I: CSW64_20865; enoyl-[acyl-carrier protein] reductase II: CSW64_14415, CSW64_18610. Alternatively: Butyryl-[acp] + NADP+ <=> But-2-enoyl-[acyl-carrier protein] + NADPH + H+ (R04430, EC 1.3.1.10). Catalysed by enoyl-[acyl-carrier protein] reductase I: CSW64_20865.
Step 5: Butyryl-[acp] + Malonyl-[acyl-carrier protein] => 3-Oxohexanoyl-[acp]. Butyryl-[acp] + Malonyl-[acyl-carrier protein] <=> 3-Oxohexanoyl-[acp] + CO2 + Acyl-carrier protein (R04952, EC 2.3.1.179, 2.3.1.41). Catalysed by 3-oxoacyl-[acyl-carrier-protein] synthase I: CSW64_20855; 3-oxoacyl-[acyl-carrier-protein] synthase II: fabF.
Step 6: 3-Oxohexanoyl-[acp] => (3R)-3-Hydroxyhexanoyl-[acyl-carrier protein]. (3R)-3-Hydroxyhexanoyl-[acyl-carrier protein] + NADP+ <=> 3-Oxohexanoyl-[acp] + NADPH + H+ (R04953, EC 1.1.1.100). Catalysed by 3-oxoacyl-[acyl-carrier protein] reductase: CSW64_00150, CSW64_10905, fabG, CSW64_18625, CSW64_19795.
Step 7: (3R)-3-Hydroxyhexanoyl-[acyl-carrier protein] => trans-Hex-2-enoyl-[acp]. (3R)-3-Hydroxyhexanoyl-[acyl-carrier protein] <=> trans-Hex-2-enoyl-[acp] + H2O (R04954, EC 4.2.1.59). Catalysed by 3-hydroxyacyl-[acyl-carrier protein] dehydratase / trans-2-decenoyl-[acyl-carrier protein] isomerase: CSW64_20850; 3-hydroxyacyl-[acyl-carrier-protein] dehydratase: fabZ.
Step 8: trans-Hex-2-enoyl-[acp] => Hexanoyl-[acp]. Hexanoyl-[acp] + NAD+ <=> trans-Hex-2-enoyl-[acp] + NADH + H+ (R04955, EC 1.3.1.9). Catalysed by enoyl-[acyl-carrier protein] reductase I: CSW64_20865; enoyl-[acyl-carrier protein] reductase II: CSW64_14415, CSW64_18610. Alternatively: Hexanoyl-[acp] + NADP+ <=> trans-Hex-2-enoyl-[acp] + NADPH + H+ (R04956, EC 1.3.1.10). Catalysed by enoyl-[acyl-carrier protein] reductase I: CSW64_20865.
Step 9: Hexanoyl-[acp] + Malonyl-[acyl-carrier protein] => 3-Oxooctanoyl-[acp]. Hexanoyl-[acp] + Malonyl-[acyl-carrier protein] <=> 3-Oxooctanoyl-[acp] + CO2 + Acyl-carrier protein (R04957, EC 2.3.1.179, 2.3.1.41). Catalysed by 3-oxoacyl-[acyl-carrier-protein] synthase I: CSW64_20855; 3-oxoacyl-[acyl-carrier-protein] synthase II: fabF.
Step 10: 3-Oxooctanoyl-[acp] => (3R)-3-Hydroxyoctanoyl-[acyl-carrier protein]. (3R)-3-Hydroxyoctanoyl-[acyl-carrier protein] + NADP+ <=> 3-Oxooctanoyl-[acp] + NADPH + H+ (R04536, EC 1.1.1.100). Catalysed by 3-oxoacyl-[acyl-carrier protein] reductase: CSW64_00150, CSW64_10905, fabG, CSW64_18625, CSW64_19795.
Step 11: (3R)-3-Hydroxyoctanoyl-[acyl-carrier protein] => trans-Oct-2-enoyl-[acp]. (3R)-3-Hydroxyoctanoyl-[acyl-carrier protein] <=> trans-Oct-2-enoyl-[acp] + H2O (R04537, EC 4.2.1.59). Catalysed by 3-hydroxyacyl-[acyl-carrier protein] dehydratase / trans-2-decenoyl-[acyl-carrier protein] isomerase: CSW64_20850; 3-hydroxyacyl-[acyl-carrier-protein] dehydratase: fabZ.
Step 12: trans-Oct-2-enoyl-[acp] => Octanoyl-[acp]. Octanoyl-[acp] + NAD+ <=> trans-Oct-2-enoyl-[acp] + NADH + H+ (R04958, EC 1.3.1.9). Catalysed by enoyl-[acyl-carrier protein] reductase I: CSW64_20865; enoyl-[acyl-carrier protein] reductase II: CSW64_14415, CSW64_18610. Alternatively: Octanoyl-[acp] + NADP+ <=> trans-Oct-2-enoyl-[acp] + NADPH + H+ (R04959, EC 1.3.1.10). Catalysed by enoyl-[acyl-carrier protein] reductase I: CSW64_20865.
Step 13: Octanoyl-[acp] + Malonyl-[acyl-carrier protein] => 3-Oxodecanoyl-[acp]. Octanoyl-[acp] + Malonyl-[acyl-carrier protein] <=> 3-Oxodecanoyl-[acp] + CO2 + Acyl-carrier protein (R04960, EC 2.3.1.179, 2.3.1.41). Catalysed by 3-oxoacyl-[acyl-carrier-protein] synthase I: CSW64_20855; 3-oxoacyl-[acyl-carrier-protein] synthase II: fabF.
Step 14: 3-Oxodecanoyl-[acp] => (3R)-3-Hydroxydecanoyl-[acyl-carrier protein]. (3R)-3-Hydroxydecanoyl-[acyl-carrier protein] + NADP+ <=> 3-Oxodecanoyl-[acp] + NADPH (R04534, EC 1.1.1.100). Catalysed by 3-oxoacyl-[acyl-carrier protein] reductase: CSW64_00150, CSW64_10905, fabG, CSW64_18625, CSW64_19795.
Step 15: (3R)-3-Hydroxydecanoyl-[acyl-carrier protein] => trans-Dec-2-enoyl-[acp]. (3R)-3-Hydroxydecanoyl-[acyl-carrier protein] <=> trans-Dec-2-enoyl-[acp] + H2O (R04535, EC 4.2.1.59). Catalysed by 3-hydroxyacyl-[acyl-carrier protein] dehydratase / trans-2-decenoyl-[acyl-carrier protein] isomerase: CSW64_20850; 3-hydroxyacyl-[acyl-carrier-protein] dehydratase: fabZ.
Step 16: trans-Dec-2-enoyl-[acp] => Decanoyl-[acp]. Decanoyl-[acp] + NAD+ <=> trans-Dec-2-enoyl-[acp] + NADH + H+ (R04961, EC 1.3.1.9). Catalysed by enoyl-[acyl-carrier protein] reductase I: CSW64_20865; enoyl-[acyl-carrier protein] reductase II: CSW64_14415, CSW64_18610. Alternatively: Decanoyl-[acp] + NADP+ <=> trans-Dec-2-enoyl-[acp] + NADPH + H+ (R04962, EC 1.3.1.10). Catalysed by enoyl-[acyl-carrier protein] reductase I: CSW64_20865.
Step 17: Decanoyl-[acp] + Malonyl-[acyl-carrier protein] => 3-Oxododecanoyl-[acp]. Decanoyl-[acp] + Malonyl-[acyl-carrier protein] <=> 3-Oxododecanoyl-[acp] + CO2 + Acyl-carrier protein (R04963, EC 2.3.1.179, 2.3.1.41). Catalysed by 3-oxoacyl-[acyl-carrier-protein] synthase I: CSW64_20855; 3-oxoacyl-[acyl-carrier-protein] synthase II: fabF.
Step 18: 3-Oxododecanoyl-[acp] => (3R)-3-Hydroxydodecanoyl-[acyl-carrier protein]. (3R)-3-Hydroxydodecanoyl-[acyl-carrier protein] + NADP+ <=> 3-Oxododecanoyl-[acp] + NADPH + H+ (R04964, EC 1.1.1.100). Catalysed by 3-oxoacyl-[acyl-carrier protein] reductase: CSW64_00150, CSW64_10905, fabG, CSW64_18625, CSW64_19795.
Step 19: (3R)-3-Hydroxydodecanoyl-[acyl-carrier protein] => trans-Dodec-2-enoyl-[acp]. (3R)-3-Hydroxydodecanoyl-[acyl-carrier protein] <=> trans-Dodec-2-enoyl-[acp] + H2O (R04965, EC 4.2.1.59). Catalysed by 3-hydroxyacyl-[acyl-carrier protein] dehydratase / trans-2-decenoyl-[acyl-carrier protein] isomerase: CSW64_20850; 3-hydroxyacyl-[acyl-carrier-protein] dehydratase: fabZ.
Step 20: trans-Dodec-2-enoyl-[acp] => Dodecanoyl-[acyl-carrier protein]. Dodecanoyl-[acyl-carrier protein] + NAD+ <=> trans-Dodec-2-enoyl-[acp] + NADH + H+ (R04724, EC 1.3.1.9). Catalysed by enoyl-[acyl-carrier protein] reductase I: CSW64_20865; enoyl-[acyl-carrier protein] reductase II: CSW64_14415, CSW64_18610. Alternatively: Dodecanoyl-[acyl-carrier protein] + NADP+ <=> trans-Dodec-2-enoyl-[acp] + NADPH + H+ (R04725, EC 1.3.1.10). Catalysed by enoyl-[acyl-carrier protein] reductase I: CSW64_20865.
Step 21: Dodecanoyl-[acyl-carrier protein] + Malonyl-[acyl-carrier protein] => 3-Oxotetradecanoyl-[acp]. Dodecanoyl-[acyl-carrier protein] + Malonyl-[acyl-carrier protein] <=> 3-Oxotetradecanoyl-[acp] + CO2 + Acyl-carrier protein (R04726, EC 2.3.1.179, 2.3.1.41). Catalysed by 3-oxoacyl-[acyl-carrier-protein] synthase I: CSW64_20855; 3-oxoacyl-[acyl-carrier-protein] synthase II: fabF.
Step 22: 3-Oxotetradecanoyl-[acp] => (3R)-3-Hydroxytetradecanoyl-[acyl-carrier protein]. (3R)-3-Hydroxytetradecanoyl-[acyl-carrier protein] + NADP+ <=> 3-Oxotetradecanoyl-[acp] + NADPH + H+ (R04566, EC 1.1.1.100). Catalysed by 3-oxoacyl-[acyl-carrier protein] reductase: CSW64_00150, CSW64_10905, fabG, CSW64_18625, CSW64_19795.
Step 23: (3R)-3-Hydroxytetradecanoyl-[acyl-carrier protein] => trans-Tetradec-2-enoyl-[acp]. (3R)-3-Hydroxytetradecanoyl-[acyl-carrier protein] <=> trans-Tetradec-2-enoyl-[acp] + H2O (R04568, EC 4.2.1.59). Catalysed by 3-hydroxyacyl-[acyl-carrier protein] dehydratase / trans-2-decenoyl-[acyl-carrier protein] isomerase: CSW64_20850; 3-hydroxyacyl-[acyl-carrier-protein] dehydratase: fabZ.
Step 24: trans-Tetradec-2-enoyl-[acp] => Tetradecanoyl-[acp]. Tetradecanoyl-[acp] + NAD+ <=> trans-Tetradec-2-enoyl-[acp] + NADH + H+ (R04966, EC 1.3.1.9). Catalysed by enoyl-[acyl-carrier protein] reductase I: CSW64_20865; enoyl-[acyl-carrier protein] reductase II: CSW64_14415, CSW64_18610. Alternatively: Tetradecanoyl-[acp] + NADP+ <=> trans-Tetradec-2-enoyl-[acp] + NADPH + H+ (R04967, EC 1.3.1.10). Catalysed by enoyl-[acyl-carrier protein] reductase I: CSW64_20865.
Step 25: Tetradecanoyl-[acp] + Malonyl-[acyl-carrier protein] => 3-Oxohexadecanoyl-[acp]. Tetradecanoyl-[acp] + Malonyl-[acyl-carrier protein] <=> 3-Oxohexadecanoyl-[acp] + CO2 + Acyl-carrier protein (R04968, EC 2.3.1.179, 2.3.1.41). Catalysed by 3-oxoacyl-[acyl-carrier-protein] synthase I: CSW64_20855; 3-oxoacyl-[acyl-carrier-protein] synthase II: fabF.
Step 26: 3-Oxohexadecanoyl-[acp] => (3R)-3-Hydroxypalmitoyl-[acyl-carrier protein]. (3R)-3-Hydroxypalmitoyl-[acyl-carrier protein] + NADP+ <=> 3-Oxohexadecanoyl-[acp] + NADPH + H+ (R04543, EC 1.1.1.100). Catalysed by 3-oxoacyl-[acyl-carrier protein] reductase: CSW64_00150, CSW64_10905, fabG, CSW64_18625, CSW64_19795.
Step 27: (3R)-3-Hydroxypalmitoyl-[acyl-carrier protein] => trans-Hexadec-2-enoyl-[acp]. (3R)-3-Hydroxypalmitoyl-[acyl-carrier protein] <=> trans-Hexadec-2-enoyl-[acp] + H2O (R04544, EC 4.2.1.59). Catalysed by 3-hydroxyacyl-[acyl-carrier protein] dehydratase / trans-2-decenoyl-[acyl-carrier protein] isomerase: CSW64_20850; 3-hydroxyacyl-[acyl-carrier-protein] dehydratase: fabZ.
Step 28: trans-Hexadec-2-enoyl-[acp] => Hexadecanoyl-[acp]. Hexadecanoyl-[acp] + NAD+ <=> trans-Hexadec-2-enoyl-[acp] + NADH + H+ (R04969, EC 1.3.1.9). Catalysed by enoyl-[acyl-carrier protein] reductase I: CSW64_20865; enoyl-[acyl-carrier protein] reductase II: CSW64_14415, CSW64_18610. Alternatively: Hexadecanoyl-[acp] + NADP+ <=> trans-Hexadec-2-enoyl-[acp] + NADPH + H+ (R04970, EC 1.3.1.10). Catalysed by enoyl-[acyl-carrier protein] reductase I: CSW64_20865.

## beta-Oxidation (module M00087, complete in this genome)
Step 1: Palmitoyl-CoA => trans-Hexadec-2-enoyl-CoA. Palmitoyl-CoA + FAD <=> trans-Hexadec-2-enoyl-CoA + FADH2 (R01279, EC 1.3.8.7, 1.3.8.8). Catalysed by acyl-CoA dehydrogenase: CSW64_01625, CSW64_02455, CSW64_03190, CSW64_04010, CSW64_04605, CSW64_14380, CSW64_18085, CSW64_18755; long-chain-acyl-CoA dehydrogenase: CSW64_01510.
Step 2: trans-Hexadec-2-enoyl-CoA <=> (S)-3-Hydroxyhexadecanoyl-CoA. (S)-3-Hydroxyhexadecanoyl-CoA <=> trans-Hexadec-2-enoyl-CoA + H2O (R04738, EC 4.2.1.17). Catalysed by 3-hydroxyacyl-CoA dehydrogenase / enoyl-CoA hydratase / 3-hydroxybutyryl-CoA epimerase: CSW64_01525.
Step 3: (S)-3-Hydroxyhexadecanoyl-CoA <=> 3-Oxopalmitoyl-CoA. (S)-3-Hydroxyhexadecanoyl-CoA + NAD+ <=> 3-Oxopalmitoyl-CoA + NADH + H+ (R04737, EC 1.1.1.35). Catalysed by 3-hydroxyacyl-CoA dehydrogenase / enoyl-CoA hydratase / 3-hydroxybutyryl-CoA epimerase: CSW64_01525; 3-hydroxyacyl-CoA dehydrogenase: CSW64_05300.
Step 4: 3-Oxopalmitoyl-CoA <=> Tetradecanoyl-CoA + Acetyl-CoA. Reaction R03991. No gene is listed for this step.
Step 5: Tetradecanoyl-CoA => trans-Tetradec-2-enoyl-CoA. Tetradecanoyl-CoA + FAD <=> trans-Tetradec-2-enoyl-CoA + FADH2 (R03990, EC 1.3.8.7, 1.3.8.8). Catalysed by acyl-CoA dehydrogenase: CSW64_01625, CSW64_02455, CSW64_03190, CSW64_04010, CSW64_04605, CSW64_14380, CSW64_18085, CSW64_18755; long-chain-acyl-CoA dehydrogenase: CSW64_01510.
Step 6: trans-Tetradec-2-enoyl-CoA <=> (S)-3-Hydroxytetradecanoyl-CoA. (S)-3-Hydroxytetradecanoyl-CoA <=> trans-Tetradec-2-enoyl-CoA + H2O (R04740, EC 4.2.1.17). Catalysed by 3-hydroxyacyl-CoA dehydrogenase / enoyl-CoA hydratase / 3-hydroxybutyryl-CoA epimerase: CSW64_01525.
Step 7: (S)-3-Hydroxytetradecanoyl-CoA <=> 3-Oxotetradecanoyl-CoA. (S)-3-Hydroxytetradecanoyl-CoA + NAD+ <=> 3-Oxotetradecanoyl-CoA + NADH (R04739, EC 1.1.1.35). Catalysed by 3-hydroxyacyl-CoA dehydrogenase / enoyl-CoA hydratase / 3-hydroxybutyryl-CoA epimerase: CSW64_01525; 3-hydroxyacyl-CoA dehydrogenase: CSW64_05300.
Step 8: 3-Oxotetradecanoyl-CoA <=> Lauroyl-CoA + Acetyl-CoA. Reaction R03858. No gene is listed for this step.
Step 9: Lauroyl-CoA => 2-trans-Dodecenoyl-CoA. Lauroyl-CoA + FAD <=> 2-trans-Dodecenoyl-CoA + FADH2 (R03857, EC 1.3.8.7, 1.3.8.8). Catalysed by acyl-CoA dehydrogenase: CSW64_01625, CSW64_02455, CSW64_03190, CSW64_04010, CSW64_04605, CSW64_14380, CSW64_18085, CSW64_18755; long-chain-acyl-CoA dehydrogenase: CSW64_01510.
Step 10: 2-trans-Dodecenoyl-CoA <=> (S)-3-Hydroxydodecanoyl-CoA. (S)-3-Hydroxydodecanoyl-CoA <=> 2-trans-Dodecenoyl-CoA + H2O (R04170, EC 4.2.1.17). Catalysed by 3-hydroxyacyl-CoA dehydrogenase / enoyl-CoA hydratase / 3-hydroxybutyryl-CoA epimerase: CSW64_01525.
Step 11: (S)-3-Hydroxydodecanoyl-CoA <=> 3-Oxododecanoyl-CoA. (S)-3-Hydroxydodecanoyl-CoA + NAD+ <=> 3-Oxododecanoyl-CoA + NADH + H+ (R04741, EC 1.1.1.35). Catalysed by 3-hydroxyacyl-CoA dehydrogenase / enoyl-CoA hydratase / 3-hydroxybutyryl-CoA epimerase: CSW64_01525; 3-hydroxyacyl-CoA dehydrogenase: CSW64_05300.
Step 12: 3-Oxododecanoyl-CoA <=> Decanoyl-CoA + Acetyl-CoA. Reaction R04742. No gene is listed for this step.
Step 13: Decanoyl-CoA => trans-Dec-2-enoyl-CoA. Decanoyl-CoA + FAD <=> trans-Dec-2-enoyl-CoA + FADH2 (R04754, EC 1.3.8.7, 1.3.8.8). Catalysed by acyl-CoA dehydrogenase: CSW64_01625, CSW64_02455, CSW64_03190, CSW64_04010, CSW64_04605, CSW64_14380, CSW64_18085, CSW64_18755; long-chain-acyl-CoA dehydrogenase: CSW64_01510.
Step 14: trans-Dec-2-enoyl-CoA <=> (S)-Hydroxydecanoyl-CoA. (S)-Hydroxydecanoyl-CoA <=> trans-Dec-2-enoyl-CoA + H2O (R04744, EC 4.2.1.17). Catalysed by 3-hydroxyacyl-CoA dehydrogenase / enoyl-CoA hydratase / 3-hydroxybutyryl-CoA epimerase: CSW64_01525.
Step 15: (S)-Hydroxydecanoyl-CoA <=> 3-Oxodecanoyl-CoA. (S)-Hydroxydecanoyl-CoA + NAD+ <=> 3-Oxodecanoyl-CoA + NADH + H+ (R04743, EC 1.1.1.35). Catalysed by 3-hydroxyacyl-CoA dehydrogenase: CSW64_05300.
Step 16: 3-Oxodecanoyl-CoA <=> Octanoyl-CoA + Acetyl-CoA. Reaction R03778. No gene is listed for this step.
Step 17: Octanoyl-CoA => trans-Oct-2-enoyl-CoA. Octanoyl-CoA + FAD <=> trans-Oct-2-enoyl-CoA + FADH2 (R03777, EC 1.3.8.7, 1.3.8.8). Catalysed by acyl-CoA dehydrogenase: CSW64_01625, CSW64_02455, CSW64_03190, CSW64_04010, CSW64_04605, CSW64_14380, CSW64_18085, CSW64_18755; long-chain-acyl-CoA dehydrogenase: CSW64_01510.
Step 18: trans-Oct-2-enoyl-CoA <=> (S)-3-Hydroxyoctanoyl-CoA. (S)-3-Hydroxyoctanoyl-CoA <=> trans-Oct-2-enoyl-CoA + H2O (R04746, EC 4.2.1.17). Catalysed by 3-hydroxyacyl-CoA dehydrogenase / enoyl-CoA hydratase / 3-hydroxybutyryl-CoA epimerase: CSW64_01525.
Step 19: (S)-3-Hydroxyoctanoyl-CoA <=> 3-Oxooctanoyl-CoA. (S)-3-Hydroxyoctanoyl-CoA + NAD+ <=> 3-Oxooctanoyl-CoA + NADH + H+ (R04745, EC 1.1.1.35). Catalysed by 3-hydroxyacyl-CoA dehydrogenase / enoyl-CoA hydratase / 3-hydroxybutyryl-CoA epimerase: CSW64_01525; 3-hydroxyacyl-CoA dehydrogenase: CSW64_05300.
Step 20: 3-Oxooctanoyl-CoA <=> Hexanoyl-CoA + Acetyl-CoA. Reaction R04747. No gene is listed for this step.
Step 21: Hexanoyl-CoA => trans-Hex-2-enoyl-CoA. Hexanoyl-CoA + FAD <=> trans-Hex-2-enoyl-CoA + FADH2 (R04751, EC 1.3.8.7, 1.3.8.8). Catalysed by acyl-CoA dehydrogenase: CSW64_01625, CSW64_02455, CSW64_03190, CSW64_04010, CSW64_04605, CSW64_14380, CSW64_18085, CSW64_18755; long-chain-acyl-CoA dehydrogenase: CSW64_01510.
Step 22: trans-Hex-2-enoyl-CoA <=> (S)-Hydroxyhexanoyl-CoA. (S)-Hydroxyhexanoyl-CoA <=> trans-Hex-2-enoyl-CoA + H2O (R04749, EC 4.2.1.17). Catalysed by 3-hydroxyacyl-CoA dehydrogenase / enoyl-CoA hydratase / 3-hydroxybutyryl-CoA epimerase: CSW64_01525.
Step 23: (S)-Hydroxyhexanoyl-CoA <=> 3-Oxohexanoyl-CoA. (S)-Hydroxyhexanoyl-CoA + NAD+ <=> 3-Oxohexanoyl-CoA + NADH + H+ (R04748, EC 1.1.1.35). Catalysed by 3-hydroxyacyl-CoA dehydrogenase / enoyl-CoA hydratase / 3-hydroxybutyryl-CoA epimerase: CSW64_01525; 3-hydroxyacyl-CoA dehydrogenase: CSW64_05300.
Step 24: 3-Oxohexanoyl-CoA <=> Butanoyl-CoA + Acetyl-CoA. Acetyl-CoA + Butanoyl-CoA <=> CoA + 3-Oxohexanoyl-CoA (R01177, EC 2.3.1.9). Catalysed by acetyl-CoA C-acetyltransferase: CSW64_01520, CSW64_01560, CSW64_03445, CSW64_04480, CSW64_04745, CSW64_05230, CSW64_12325, CSW64_16250, CSW64_17945.
Step 25: Butanoyl-CoA <=> Crotonoyl-CoA. Butanoyl-CoA + FAD <=> FADH2 + Crotonoyl-CoA (R01175, EC 1.3.8.7). Catalysed by acyl-CoA dehydrogenase: CSW64_01625, CSW64_02455, CSW64_03190, CSW64_04010, CSW64_04605, CSW64_14380, CSW64_18085, CSW64_18755.
Step 26: Crotonoyl-CoA <=> (S)-3-Hydroxybutanoyl-CoA. (S)-3-Hydroxybutanoyl-CoA <=> Crotonoyl-CoA + H2O (R03026, EC 4.2.1.17). Catalysed by 3-hydroxyacyl-CoA dehydrogenase / enoyl-CoA hydratase / 3-hydroxybutyryl-CoA epimerase: CSW64_01525.
Step 27: (S)-3-Hydroxybutanoyl-CoA <=> Acetoacetyl-CoA. (S)-3-Hydroxybutanoyl-CoA + NAD+ <=> Acetoacetyl-CoA + NADH + H+ (R01975, EC 1.1.1.35). Catalysed by 3-hydroxyacyl-CoA dehydrogenase / enoyl-CoA hydratase / 3-hydroxybutyryl-CoA epimerase: CSW64_01525; 3-hydroxyacyl-CoA dehydrogenase: CSW64_05300.
Step 28: Acetoacetyl-CoA <=> Acetyl-CoA. 2 Acetyl-CoA <=> CoA + Acetoacetyl-CoA (R00238, EC 2.3.1.9). Catalysed by acetyl-CoA C-acetyltransferase: CSW64_01520, CSW64_01560, CSW64_03445, CSW64_04480, CSW64_04745, CSW64_05230, CSW64_12325, CSW64_16250, CSW64_17945.

## Fatty acid biosynthesis, initiation (module M00082, complete in this genome)
Step 1: Acetyl-CoA => Malonyl-CoA. ATP + Acetyl-CoA + HCO3- <=> ADP + Orthophosphate + Malonyl-CoA (R00742, EC 6.4.1.2). Catalysed by acetyl-CoA carboxylase, biotin carboxylase subunit: accC (CSW64_12650); acetyl-CoA carboxylase carboxyl transferase subunit alpha: CSW64_05010; acetyl-CoA carboxylase carboxyl transferase subunit beta: CSW64_21440; acetyl-CoA carboxylase biotin carboxyl carrier protein: accB (CSW64_12645).
Step 2: Malonyl-CoA => Malonyl-[acyl-carrier protein]. Malonyl-CoA + Acyl-carrier protein <=> CoA + Malonyl-[acyl-carrier protein] (R01626, EC 2.3.1.39). Catalysed by [acyl-carrier-protein] S-malonyltransferase: fabD (CSW64_12915).
Step 3: From the substrate of step 1: Acetyl-CoA => Acetyl-[acyl-carrier protein]. Reaction R01624. No gene is listed for this step.
Step 4: Acetyl-[acyl-carrier protein] + Malonyl-[acyl-carrier protein] => Acetoacetyl-[acp]. Reaction R04355 (CSW64_20855, fabF), as in step 1 of module M00083.
  Alternative to steps 3-4: Acetyl-CoA + Malonyl-[acyl-carrier protein] => Acetoacetyl-[acp]. Acetyl-CoA + Malonyl-[acyl-carrier protein] <=> Acetoacetyl-[acp] + CoA + CO2 (R10707, EC 2.3.1.180). Catalysed by 3-oxoacyl-[acyl-carrier-protein] synthase III: CSW64_10355.

## Further reactions
  Hexadecanoic acid => Palmitoyl-CoA. ATP + Hexadecanoic acid + CoA <=> AMP + Palmitoyl-CoA + Diphosphate (R01280, EC 6.2.1.3). Catalysed by long-chain-fatty-acid---CoA ligase: CSW64_04600, CSW64_05295.
  Hexadecanoyl-[acp] => 3-Oxostearoyl-[acp]. Hexadecanoyl-[acp] + Malonyl-[acyl-carrier protein] <=> 3-Oxostearoyl-[acp] + Acyl-carrier protein + CO2 (R07762, EC 2.3.1.179, 2.3.1.41). Catalysed by 3-oxoacyl-[acyl-carrier-protein] synthase I: CSW64_20855; 3-oxoacyl-[acyl-carrier-protein] synthase II: fabF.
  3-Oxostearoyl-[acp] => (3R)-3-Hydroxyoctadecanoyl-[acyl-carrier protein]. 3-Oxostearoyl-[acp] + NADPH + H+ <=> (3R)-3-Hydroxyoctadecanoyl-[acyl-carrier protein] + NADP+ (R07763, EC 1.1.1.100). Catalysed by 3-oxoacyl-[acyl-carrier protein] reductase: CSW64_00150, CSW64_10905, fabG, CSW64_18625, CSW64_19795.
  (3R)-3-Hydroxyoctadecanoyl-[acyl-carrier protein] => (2E)-Octadecenoyl-[acp]. (3R)-3-Hydroxyoctadecanoyl-[acyl-carrier protein] <=> (2E)-Octadecenoyl-[acp] + H2O (R07764, EC 2.3.1.-, 4.2.1.-). Catalysed by 3-hydroxyacyl-[acyl-carrier-protein] dehydratase: fabZ.
  (2E)-Octadecenoyl-[acp] => Octadecanoyl-[acyl-carrier protein]. (2E)-Octadecenoyl-[acp] + NADH + H+ <=> Octadecanoyl-[acyl-carrier protein] + NAD+ (R07765, EC 1.3.1.9). Catalysed by enoyl-[acyl-carrier protein] reductase I: CSW64_20865; enoyl-[acyl-carrier protein] reductase II: CSW64_14415, CSW64_18610.

## Modules complete in this genome
  beta-Oxidation, acyl-CoA synthesis (M00086)
  Fatty acid biosynthesis, initiation (M00082)
  Fatty acid biosynthesis, elongation (M00083)
  beta-Oxidation (M00087)
